Riboflavin metabolism in Niastella vici
Subsystem of 1703345.0 (lanl/friendlyNets), a genome-scale metabolic model of Niastella vici. It holds 10 reactions and 5 genes.
The model file names no subsystems; reactions are grouped by the subsystem or pathway that their identifiers have in BiGG, VMH, KEGG or MetaCyc, so a group may be only a fragment of its pathway.

1. D-ribulose 5-phosphate formate-lyase (L-3,4-dihydroxybutan-2-one 4-phosphate-forming) (rxn05040_c0), EC 4.1.99.12
   D-Ribulose5-phosphate → Formate + 3-4-dihydroxy-2-butanone4-phosphate + H+  (cytosol)
   Genes: WP_081149499.1

2. 5-amino-6-(D-ribitylamino)uracil butanedionetransferase (rxn03080_c0), EC 2.5.1.78
   4--1-D-Ribitylamino-5-aminouracil + 3-4-dihydroxy-2-butanone4-phosphate → 6-7-Dimethyl-8--1-D-ribityllumazine + 2 H2O + Phosphate + H+  (cytosol)
   Genes: WP_081155034.1

3. 6,7-Dimethyl-8-(1-D-ribityl)lumazine:6,7-dimethyl-8-(1-D-ribityl)lumazine 2,3-butanediyltransferase (rxn00048_c0), EC 2.5.1.9
   H+ + 2 6-7-Dimethyl-8--1-D-ribityllumazine → Riboflavin + 4--1-D-Ribitylamino-5-aminouracil  (cytosol)
   Genes: WP_081150144.1

4. ATP:riboflavin 5'-phosphotransferase (rxn00392_c0), EC 2.7.1.26
   Riboflavin + ATP → FMN + ADP + H+  (cytosol)
   Genes: WP_081150759.1

5. ATP:FMN adenylyltransferase (rxn00122_c0), EC 2.7.7.2
   ATP + FMN → PPi + FAD  (cytosol)
   Genes: WP_081150759.1

6. GTP 7,8-8,9-dihydrolase (diphosphate-forming) (rxn00300_c0), EC 3.5.4.25
   3 H2O + GTP → 2,5-Diamino-6-(5'-phosphoribosylamino)-4-pyrimidineone + PPi + Formate + 3 H+  (cytosol)
   Genes: WP_081149499.1

7. 2,5-Diamino-6-hydroxy-4-(5-phosphoribosylamino)-pyrimidine 2-aminohydrolase (rxn02475_c0), EC 3.5.4.26
   H2O + H+ + 2,5-Diamino-6-(5'-phosphoribosylamino)-4-pyrimidineone → 5-Amino-6--5-phosphoribosylaminouracil + NH3  (cytosol)
   Genes: WP_143773996.1

8. 5-amino-6-(5-phosphoribitylamino)uracil:NADP+ 1'-oxidoreductase (rxn02474_c0), EC 1.1.1.193
   5-Amino-6--5-phosphoribitylaminouracil + NADP ⇌ NADPH + H+ + 5-Amino-6--5-phosphoribosylaminouracil  (cytosol)
   Genes: WP_143773996.1

9. 2,5-diamino-6-(5-phospho-D-ribitylamino)pyrimidin-4(3H)-one:NAD+ 1'-oxidoreductase (rxn10504_c0), EC 1.1.1.302
   NADH + H+ + 2,5-Diamino-6-(5'-phosphoribosylamino)-4-pyrimidineone → NAD + 2,5-diamino-6-ribitylamino-4(3H)-pyrimidinone 5'-phosphate  (cytosol)

10. 2,5-diamino-6-ribitylamino-4(3H)-pyrimidinone 5'-phosphate deaminase (rxn10506_c0), EC 3.5.4.-
   2,5-diamino-6-ribitylamino-4(3H)-pyrimidinone 5'-phosphate + H2O + H+ → NH3 + 5-Amino-6--5-phosphoribitylaminouracil  (cytosol)
   Genes: WP_143773996.1

Genes: WP_081149499.1, WP_081150759.1, WP_081155034.1, WP_081150144.1, WP_143773996.1